Burkholderia_xenovorans_LB400_SEED_model (yw595/SEED): De Novo Purine Biosynthesis
Organism: Paraburkholderia xenovorans LB400
12 reactions and 17 genes.

1. ATP:D-ribose-5-phosphate pyrophosphotransferase (rxn00770), EC 2.7.6.1
   ATP + ribose-5-phosphate ⇌ AMP + PRPP  (cytosol)
   Genes: peg.7277

2. 5-Phosphoribosylamine:pyrophosphate phosphoribosyltransferase (rxn00790), EC 2.4.2.14
   H2O + L-Glutamine + PRPP → PPi + L-Glutamate + 5-Phosphoribosylamine  (cytosol)
   Genes: peg.424

3. 5-Phospho-D-ribosylamine:glycine ligase (ADP-forming) (rxn02895), EC 6.3.4.13
   ATP + Glycine + 5-Phosphoribosylamine → ADP + Phosphate + H+ + GAR  (cytosol)
   Genes: peg.88

4. glycinamide ribonucleotide transformylase (rxn04783), EC 2.1.2.-
   ATP + Formate + GAR → ADP + Phosphate + H+ + N-Formyl-GAR  (cytosol)
   Genes: peg.128

5. 5'-Phosphoribosylformylglycinamide:L-glutamine amido-ligase (rxn03084), EC 6.3.5.3
   H2O + ATP + L-Glutamine + N-Formyl-GAR → ADP + Phosphate + L-Glutamate + H+ + 5'-Phosphoribosylformylglycinamidine  (cytosol)
   Genes: (peg.2125) or (peg.2413) or (peg.3646) or (peg.5373)

6. 2-(Formamido)-N1-(5-phosphoribosyl)acetamidine cyclo-ligase (rxn02937), EC 6.3.3.1
   ATP + 5'-Phosphoribosylformylglycinamidine ⇌ ADP + Phosphate + H+ + AIR  (cytosol)
   Genes: peg.7472

7. 10-Formyltetrahydrofolate:5'-phosphoribosylglycinamide (rxn03004), EC 2.1.2.2
   10-Formyltetrahydrofolate + GAR ⇌ H+ + Tetrahydrofolate + N-Formyl-GAR  (cytosol)
   Genes: peg.5053

8. 10-Formyltetrahydrofolate:5'-phosphoribosyl-5-amino-4- (rxn03137), EC 2.1.2.3
   10-Formyltetrahydrofolate + AICAR ⇌ Tetrahydrofolate + FAICAR  (cytosol)
   Genes: peg.5251

9. IMP 1,2-hydrolase (decyclizing) (rxn00832), EC 2.1.2.3, 3.5.4.10
   H2O + IMP ⇌ FAICAR  (cytosol)
   Genes: peg.5251

10. 1-(5-Phospho-D-ribosyl)-5-amino-4-imidazolecarboxylate carboxy-lyase (rxn02938), EC 4.1.1.21
   H+ + 5'-Phosphoribosyl-4-carboxy-5-aminoimidazole → CO2 + AIR  (cytosol)
   Genes: (peg.5172) or (peg.5173)

11. 1-(5-Phosphoribosyl)-5-amino-4-carboxyimidazole:L-aspartate ligase (rxn03147), EC 6.3.2.6
   ATP + L-Aspartate + 5'-Phosphoribosyl-4-carboxy-5-aminoimidazole → ADP + Phosphate + 2 H+ + SAICAR  (cytosol)
   Genes: peg.5174

12. 1-(5'-Phosphoribosyl)-5-amino-4-(N-succinocarboxamide)-imidazole (rxn03136), EC 4.3.2.2
   SAICAR ⇌ Fumarate + AICAR  (cytosol)
   Genes: (peg.2070) or (peg.3776) or (peg.5276)

Genes: peg.2125, peg.2413, peg.3646, peg.5373, peg.7472, peg.424, peg.7277, peg.128, peg.5251, peg.5172, peg.5173, peg.5053, peg.88, peg.2070, peg.3776, peg.5276, peg.5174